Nicotinate and nicotinamide metabolism in Homo sapiens
Subsystem of blankName (saracardoso/Metabolic_Models), a genome-scale metabolic model of Homo sapiens. It holds 32 reactions and 48 genes.

1. MAR00712, EC 1.1.1.42
   isocitrate + NADP+ -> AKG + CO2 + NADPH  (peroxisome)
   Genes: IDH1 or IDH2
   Evidence: PMID 15173171, 10521434

2. MAR03992, EC 1.6.2.2
   2 ferricytochrome B5 + NADH <-> 2 ferrocytochrome B5 + H+ + NAD+  (cytosol)
   Genes: CYB5R4 or CYB5R3 or CYB5R1 or CYB5R2 or CYB5R5
   Evidence: PMID 2500149, 6841358, 7294831, 8143727

3. MAR04228, EC 1.13.11.6
   3-hydroxyanthranilate + O2 -> 2-amino-3-carboxymuconate semialdehyde + H+  (cytosol)
   Genes: HAAO
   Evidence: PMID 12007609

4. MAR04263, EC 3.6.1.22
   H2O + NAD+ -> AMP + 2 H+ + nicotinamide D-ribonucleotide  (cytosol)
   Genes: NUDT12 Closed in the default model.

5. MAR04259, EC 3.5.1.42
   H2O + nicotinamide D-ribonucleotide -> H+ + NH3 + nicotinate ribonucleotide  (cytosol)
   Evidence: PMID 7021549

6. MAR04252, EC 3.1.3.5
   H2O + nicotinate ribonucleotide -> nicotinate D-ribonucleoside + Pi  (cytosol)
   Genes: ACP3 or NT5C2 or NT5C1A or NT5C3A or NT5C or NT5E or NT5C3B or RBAK or NT5C1B or NT5M or NT5C1B-RDH14
   Evidence: PMID 11690631, 17405878, 6284244, 7999131

7. MAR04253
   ATP + nicotinate D-ribonucleoside -> ADP + H+ + nicotinate ribonucleotide  (cytosol)
   Genes: NMRK2 or NMRK1 Closed in the default model.

8. MAR04254, EC 2.4.2.11
   H+ + nicotinate + PRPP <-> nicotinate ribonucleotide + PPi  (cytosol)
   Genes: NAPRT
   Evidence: PMID 17604275

9. MAR04257, EC 2.7.7.1, 2.7.7.18
   ATP + H+ + nicotinate ribonucleotide <-> deamido-NAD + PPi  (cytosol)
   Genes: NMNAT2 or NMNAT3 or NMNAT1

10. MAR04255, EC 3.6.1.22, 3.6.1.9
   deamido-NAD + H2O -> AMP + 2 H+ + nicotinate ribonucleotide  (cytosol)
   Genes: NUDT12 or ENPP3 or ENPP1
   Evidence: PMID 11579996, 11946484 Closed in the default model.

11. MAR04260, EC 6.3.5.1
   ATP + deamido-NAD + glutamine + H2O -> AMP + glutamate + H+ + NAD+ + PPi  (cytosol)
   Genes: NADSYN1
   Evidence: PMID 11947665, 12547821, 2107886 Closed in the default model.

12. MAR04261, EC 6.3.5.1
   ATP + deamido-NAD + NH3 -> AMP + NAD+ + PPi  (cytosol)
   Genes: NADSYN1 Closed in the default model.

13. MAR04662, EC 2.4.2.1
   nicotinate D-ribonucleoside + Pi -> H+ + nicotinate + ribose-1-phosphate  (cytosol)
   Genes: PNP
   Evidence: PMID 2301, 37803

14. MAR08791, EC 2.4.2.1
   H+ + nicotinamide + ribose-1-phosphate <-> nicotinamide ribonucleoside + Pi  (cytosol)
   Genes: PNP

15. MAR04265, EC 2.7.1.22
   ATP + nicotinamide ribonucleoside -> ADP + H+ + nicotinamide D-ribonucleotide  (cytosol)
   Genes: NMRK2 or NMRK1

16. MAR04262, EC 2.4.2.12
   nicotinamide D-ribonucleotide + PPi <-> H+ + nicotinamide + PRPP  (cytosol)
   Genes: NAMPT
   Evidence: PMID 12555668, 1443581, 14612543, 4344987, 6176238

17. MAR07676, EC 2.1.1.1
   nicotinamide + SAM -> 1-methylnicotinamide + SAH  (cytosol)
   Genes: NNMT

18. MAR04251, EC 2.4.2.19
   2 H+ + PRPP + quinolinate -> CO2 + nicotinate ribonucleotide + PPi  (cytosol)
   Genes: QPRT
   Evidence: PMID 17868694 Closed in the default model.

19. MAR04264, EC 3.1.3.5
   H2O + nicotinamide D-ribonucleotide -> nicotinamide ribonucleoside + Pi  (cytosol)
   Genes: ACP3 or NT5C2 or NT5C1A or NT5C3A or NT5C or NT5E or NT5C3B or NT5C1B or NT5M or NT5C1B-RDH14 Closed in the default model.

20. Nicotinamide-Nucleotide Adenylyltransferase, EC 2.7.4.6
   ATP + H+ + nicotinamide D-ribonucleotide -> NAD+ + PPi  (cytosol)
   Genes: NMNAT2 or NMNAT3

21. MAR04267, EC 2.7.7.1
   ATP + H+ + nicotinamide D-ribonucleotide -> NAD+ + PPi  (mitochondria)
   Genes: NMNAT2 or NMNAT3 or NMNAT1 Closed in the default model.

22. MAR04269, EC 2.7.1.23
   ATP + NAD+ -> ADP + H+ + NADP+  (cytosol)
   Genes: NADK or NADK2
   Evidence: PMID 11594753

23. MAR04270, EC 3.1.3.2
   H2O + NADP+ -> NAD+ + Pi  (cytosol)
   Genes: ACP3 or ACP5 or ACP4 or ACP1 or PXYLP1 or ACP6 or ACP7 Closed in the default model.

24. MAR04276, EC 2.7.7.1
   ATP + H+ + nicotinate ribonucleotide <-> deamido-NAD + PPi  (nucleus)
   Genes: NMNAT1

25. MAR04278, EC 6.3.5.1
   ATP + deamido-NAD + NH3 -> AMP + NAD+ + PPi  (nucleus)
   Genes: NADSYN1 Closed in the default model.

26. MAR07142, EC 3.2.2.5
   H2O + NAD+ -> ADP-ribose + H+ + nicotinamide  (extracellular)
   Genes: CD38 or BST1

27. MAR07143, EC 3.2.2.5
   H2O + NAD+ -> ADP-ribose + H+ + nicotinamide  (cytosol)
   Genes: CD38 or BST1

28. MAR07623, EC 2.4.2.31
   [protein]-L-arginine + NAD+ -> [protein]-omega-N-(ADP-D-ribosyl)-L-arginine + H+ + nicotinamide  (cytosol)
   Genes: SIRT6 or ART4 or ART1 or ART3 or ART5

29. MAR07625, EC 2.4.2.31
   [protein]-L-arginine + H2O + NAD+ -> [protein] + H+ + N(omega)-(ADP-D-ribosyl)-L-arginine + nicotinamide  (cytosol)
   Genes: SIRT6 or ART4 or ART1 or ART3 or ART5

30. MAR07627, EC 3.2.2.5
   H2O + NADP+ -> ADP-ribose-2-phosphate + H+ + nicotinamide  (cytosol)
   Genes: CD38 or BST1

31. MAR08788, EC 3.2.2.5
   H2O + NADP+ -> ADP-ribose-2-phosphate + H+ + nicotinamide  (extracellular)
   Genes: CD38 or BST1

32. MAR08790, EC 2.7.7.1
   ATP + H+ + nicotinamide D-ribonucleotide -> NAD+ + PPi  (nucleus)
   Genes: NMNAT1